Common Pathway For Synthesis of Aromatic Compounds (DAHP synthase to chorismate) in Coxiella burnetii RSA 493
Subsystem of Coxiella burnetii RSA 493 SEED model (ModelSEED/ProjectNotebooks), a genome-scale metabolic model of Coxiella burnetii RSA 493. It holds 7 reactions and 10 genes.

reaction | equation | compartment | EC | gene rule | PMID
Shikimate:NADP+ 5-oxidoreductase | NADP + Shikimate <-> NADPH + H+ + 3-Dehydroshikimate | cytosol | 1.1.1.25 | peg.10 | -
Phosphoenolpyruvate:D-erythrose-4-phosphate | H2O + Phosphoenolpyruvate + D-Erythrose4-phosphate -> Phosphate + H+ + DAHP | cytosol | 2.5.1.54 | (peg.1984) or (peg.2112 and peg.2113 and peg.934) | -
2-Dehydro-3-deoxy-D-arabino-heptonate 7-phosphate phosphate-lyase | DAHP -> Phosphate + H+ + 5-Dehydroquinate | cytosol | 4.2.3.4 | peg.1814 | -
3-Dehydroquinate hydro-lyase | 5-Dehydroquinate -> H2O + 3-Dehydroshikimate | cytosol | 4.2.1.10 | peg.1989 | -
ATP:shikimate 3-phosphotransferase | ATP + Shikimate <-> ADP + 3-phosphoshikimate | cytosol | 2.7.1.71 | peg.1813 | -
Phosphoenolpyruvate:3-phosphoshikimate | Phosphoenolpyruvate + 3-phosphoshikimate <-> Phosphate + H+ + 5-O--1-Carboxyvinyl-3-phosphoshikimate | cytosol | 2.5.1.19 | peg.502 | -
5-O-(1-Carboxyvinyl)-3-phosphoshikimate phosphate-lyase | 5-O--1-Carboxyvinyl-3-phosphoshikimate -> Phosphate + H+ + Chorismate | cytosol | 4.2.3.5 | peg.836 | -